Organism: Homo sapiens
Category: Metabolite Pathway / Metabolic

Summary
A triglyceride (TG, triacylglycerol, TAG, or triacylglyceride) is an ester derived from glycerol and three fatty acids. Triglycerides are the main constituents of body fat in humans and other animals, as well as vegetable fat. They are also present in the blood to enable the bidirectional transference of adipose fat and blood glucose from the liver, and are a major component of human skin oils. (Wikipedia) De novo biosynthesis of triglycerides is also known as the phosphatidic acid pathway, and it is mainly associated with the liver and adipose tissue. All membrane-localized enzymes are coloured dark green in the image. First, dihydroxyacetone phosphate (or glycerone phosphate) from glycolysis is used by the cytosolic enzyme glycerol-3-phosphate dehydrogenase [NAD(+)] to synthesize sn-glycerol 3-phosphate. Second, the mitochondrial outer membrane enzyme glycerol-3-phosphate acyltransferase esterifies an acyl-group to the sn-1 position of sn-glycerol 3-phosphate to form 1-acyl-sn-glycerol 3-phosphate (lysophosphatidic acid or LPA). The next three steps are localized to the endoplasmic reticulum membrane. The enzyme 1-acyl-sn-glycerol-3-phosphate acyltransferase converts LPA into phosphatidic acid (1,2-diacyl-sn-glycerol 3-phosphate) by esterifying an acyl-group to the sn-2 position of the glycerol backbone. Next, magnesium-dependent phosphatidate phosphatase catalyzes the conversion of phosphatidic acid into diacylglycerol. Last, the enzyme diacylglycerol O-acyltransferase synthesizes triacylglycerol from diacylglycerol and a fatty acyl-CoA.

Steps
1. NADH + Dihydroxyacetone phosphate + Hydrogen Ion => NAD + Glycerol 3-phosphate; catalysed by Glycerol-3-phosphate dehydrogenase [NAD(+)], cytoplasmic (GPD1)
2. Docosanoyl-CoA + Glycerol 3-phosphate => Coenzyme A + LPA(22:0/0:0); catalysed by Glycerol-3-phosphate acyltransferase 1, mitochondrial (GPAM)
3. Myristoleoyl-CoA + LPA(22:0/0:0) => Coenzyme A + PA(22:0/14:1(9Z)); catalysed by 1-acyl-sn-glycerol-3-phosphate acyltransferase alpha (AGPAT1)
4. PA(22:0/14:1(9Z)) + Water => DG(22:0/14:1(9Z)/0:0) + Phosphate; catalysed by Phosphatidate phosphatase LPIN1 (LPIN1)
5. Clupanodonoyl-CoA + DG(22:0/14:1(9Z)/0:0) => Coenzyme A + TG(22:0/14:1(9Z)/22:5(7Z,10Z,13Z,16Z,19Z)); catalysed by Diacylglycerol O-acyltransferase 1 (DGAT1)

Linked pathways
Glycolysis via Dihydroxyacetone phosphate

Proteins
Glycerol-3-phosphate acyltransferase 1, mitochondrial (GPAM, Q9HCL2); Glycerol-3-phosphate dehydrogenase [NAD(+)], cytoplasmic (GPD1, P21695); 1-acyl-sn-glycerol-3-phosphate acyltransferase alpha (AGPAT1, Q99943); Diacylglycerol O-acyltransferase 1 (DGAT1, O75907); Phosphatidate phosphatase LPIN1 (LPIN1, Q14693)

Metabolites
Clupanodonoyl-CoA; Coenzyme A; DG(22:0/14:1(9Z)/0:0); Dihydroxyacetone phosphate; Docosanoyl-CoA; Glycerol 3-phosphate; Hydrogen Ion; LPA(22:0/0:0); Myristoleoyl-CoA; NAD; NADH; PA(22:0/14:1(9Z)); Phosphate; TG(22:0/14:1(9Z)/22:5(7Z,10Z,13Z,16Z,19Z)); Water

References
PMID 18238778, PMID 21873652, PMID 16214399, PMID 8944226, PMID 24549054, PMID 7772607, PMID 14702039, PMID 17974005

Pathway: De Novo Triacylglycerol Biosynthesis TG(22:0/14:1(9Z)/22:5(7Z,10Z,13Z,16Z,19Z)) (SMP0019652, PW020527)